GCA_000026225.1 (dienerlab/2026_strain_course): 8-amino-7-oxononanoate biosynthesis I
Organism: an organism or community that the file does not name
76 reactions and 13 genes.

reaction | equation | compartment | EC | gene rule | PMID
rxn02297_c0: 6-Carboxyhexanoyl-CoA:L-alanine C-carboxyhexanoyltransferase (decarboxylating) | H+ + L-Alanine + Pimeloyl-CoA -> CO2 + CoA + 8-Amino-7-oxononanoate | cytosol | 2.3.1.47 | CU928158_2_2220 or CU928158_2_3692 | -
rxn05324_c0: Dodecanoyl-[acyl-carrier protein]:malonyl-CoA C-acyltransferase(decarboxylating, oxoacyl- and enoyl-reducing) | H+ + NADH + (2E)-Dodecenoyl-[acp] -> NAD + Dodecanoyl-ACP | cytosol | 1.3.1.9 | CU928158_2_1190 or CU928158_2_1570 or CU928158_2_42 | -
rxn05345_c0: dodecanoyl-[acyl-carrier-protein]:malonyl-[acyl-carrier-protein] C-acyltransferase (decarboxylating) | H+ + Dodecanoyl-ACP + Malonyl-acyl-carrierprotein- -> CO2 + 3-oxotetradecanoyl-acp + ACP | cytosol | 2.3.1.179, 2.3.1.41 | CU928158_2_1190 or CU928158_2_1733 or CU928158_2_1737 or CU928158_2_3296 or CU928158_2_42 or CU928158_2_777 | -
rxn05342_c0: (3R)-3-Hydroxytetradecanoyl-[acyl-carrier-protein]:NADP+ oxidoreductase | NADP + HMA <-> H+ + NADPH + 3-oxotetradecanoyl-acp | cytosol | 1.1.1.100 | CU928158_2_1190 or CU928158_2_1735 or CU928158_2_3295 or CU928158_2_42 | -
rxn05329_c0: (3R)-3-Hydroxybutanoyl-[acyl-carrier-protein] hydro-lyase | (R)-3-Hydroxybutanoyl-[acyl-carrier protein] -> H2O + But-2-enoyl-[acyl-carrier protein] | cytosol | 4.2.1.59 | CU928158_2_1016 or CU928158_2_195 | -
rxn05322_c0: Butyryl-[acyl-carrier protein]:malonyl-CoA C-acyltransferase(decarboxylating, oxoacyl- and enoyl-reducing) | H+ + NADH + But-2-enoyl-[acyl-carrier protein] -> NAD + Butyryl-ACP | cytosol | 1.3.1.9 | CU928158_2_1190 or CU928158_2_1570 or CU928158_2_42 | -
rxn05346_c0: butyryl-[acyl-carrier protein]:malonyl-[acyl-carrier-protein] C-acyltransferase (decarboxylating) | H+ + Butyryl-ACP + Malonyl-acyl-carrierprotein- -> CO2 + 3-Oxohexanoyl-[acp] + ACP | cytosol | 2.3.1.179, 2.3.1.41 | CU928158_2_1190 or CU928158_2_1733 or CU928158_2_1737 or CU928158_2_3296 or CU928158_2_42 or CU928158_2_777 | -
rxn05337_c0: (3R)-3-Hydroxyhexanoyl-[acyl-carrier-protein]:NADP+ oxidoreductase | NADP + D-3-Hydroxyhexanoyl-[acp] <-> H+ + NADPH + 3-Oxohexanoyl-[acp] | cytosol | 1.1.1.100 | CU928158_2_1190 or CU928158_2_1735 or CU928158_2_3295 or CU928158_2_42 | -
rxn07981_c0: 3-hydroxyacyl-[acyl-carrier-protein] dehydratase (n-C4:0) | (R)-3-Hydroxyacyl-[acyl-carrier protein] <-> H2O + But-2-enoyl-[acyl-carrier protein] | cytosol | 4.2.1.59 | CU928158_2_1016 or CU928158_2_195 | -
rxn05330_c0: (3R)-3-Hydroxybutanoyl-[acyl-carrier-protein] hydro-lyase | D-3-Hydroxyhexanoyl-[acp] <-> H2O + (2E)-Hexenoyl-[acp] | cytosol | 4.2.1.59 | CU928158_2_1016 or CU928158_2_1190 or CU928158_2_195 or CU928158_2_42 | -
rxn05326_c0: Hexanoyl-[acyl-carrier protein]:malonyl-CoA C-acyltransferase(decarboxylating, oxoacyl- and enoyl-reducing) | H+ + NADH + (2E)-Hexenoyl-[acp] -> NAD + Hexanoyl-ACP | cytosol | 1.3.1.9 | CU928158_2_1190 or CU928158_2_1570 or CU928158_2_42 | -
rxn05350_c0: hexanoyl-[acyl-carrier protein]:malonyl-[acyl-carrier-protein] C-acyltransferase (decarboxylating) | H+ + Hexanoyl-ACP + Malonyl-acyl-carrierprotein- -> CO2 + 3-oxooctanoyl-acp + ACP | cytosol | 2.3.1.179, 2.3.1.41 | CU928158_2_1190 or CU928158_2_1733 or CU928158_2_1737 or CU928158_2_3296 or CU928158_2_42 or CU928158_2_777 | -
rxn05341_c0: (3R)-3-Hydroxyoctanoyl-[acyl-carrier-protein]:NADP+ oxidoreductase | NADP + (R)-3-Hydroxyoctanoyl-[acyl-carrier protein] <-> H+ + NADPH + 3-oxooctanoyl-acp | cytosol | 1.1.1.100 | CU928158_2_1190 or CU928158_2_1735 or CU928158_2_3295 or CU928158_2_42 | -
rxn05332_c0: (3R)-3-Hydroxypalmitoyl-[acyl-carrier-protein] hydro-lyase | R-3-hydroxypalmitoyl-acyl-carrierprotein- <-> H2O + (2E)-Hexadecenoyl-[acp] | cytosol | 4.2.1.59 | CU928158_2_1016 or CU928158_2_1190 or CU928158_2_195 or CU928158_2_42 | -
rxn05328_c0: Hexadecanoyl-[acyl-carrier protein]:malonyl-CoA C-acyltransferase(decarboxylating, oxoacyl- and enoyl-reducing) | H+ + NADH + (2E)-Hexadecenoyl-[acp] -> NAD + hexadecanoyl-acp | cytosol | 1.3.1.9 | CU928158_2_1190 or CU928158_2_1570 or CU928158_2_42 | -
rxn08392_c0: trans hexadecenoyl-[acp] reductase | H+ + NADH + (2E)-Hexadecenoyl-[acp] -> NAD + Palmitoyl-ACP | cytosol | 1.3.1.9 | CU928158_2_1570 | -
rxn08001_c0: 3-oxoacyl-[acyl-carrier-protein] synthase (n-C18:0) | H+ + Malonyl-acyl-carrierprotein- + Palmitoyl-ACP -> CO2 + ACP + 3-Oxooctadecanoyl-[acyl-carrier protein] | cytosol | 2.3.1.179, 2.3.1.41 | CU928158_2_1733 or CU928158_2_3296 or CU928158_2_777 | -
rxn07992_c0: 3-oxoacyl-[acyl-carrier-protein] reductase (n-C18:0) | H+ + NADPH + 3-Oxooctadecanoyl-[acyl-carrier protein] <-> NADP + R-3-Hydroxyoctadecanoyl-acyl-carrierprotein- | cytosol | 1.1.1.100 | CU928158_2_1735 or CU928158_2_3295 | -
rxn07979_c0: 3-hydroxyacyl-[acyl-carrier-protein] dehydratase (n-C18:0) | R-3-Hydroxyoctadecanoyl-acyl-carrierprotein- -> H2O + trans-octadec-2-enoyl-[acyl-carrier protein] | cytosol | 4.2.1.59 | CU928158_2_1016 or CU928158_2_195 | -
rxn05334_c0: (3R)-3-Hydroxybutanoyl-[acyl-carrier-protein] hydro-lyase | (R)-3-Hydroxyoctanoyl-[acyl-carrier protein] -> H2O + (2E)-Octenoyl-[acp] | cytosol | 4.2.1.59 | CU928158_2_1016 or CU928158_2_1190 or CU928158_2_195 or CU928158_2_42 | -
rxn05325_c0: Octanoyl-[acyl-carrier protein]:malonyl-CoA C-acyltransferase(decarboxylating, oxoacyl- and enoyl-reducing) | H+ + NADH + (2E)-Octenoyl-[acp] -> NAD + Octanoyl-ACP | cytosol | 1.3.1.9 | CU928158_2_1190 or CU928158_2_1570 or CU928158_2_42 | -
rxn05343_c0: Octanoyl-[acyl-carrier protein]:malonyl-[acyl-carrier-protein] C-acyltransferase (decarboxylating) | H+ + Octanoyl-ACP + Malonyl-acyl-carrierprotein- -> CO2 + 3-oxodecanoyl-acp + ACP | cytosol | 2.3.1.179, 2.3.1.41 | CU928158_2_1190 or CU928158_2_1733 or CU928158_2_1737 or CU928158_2_3296 or CU928158_2_42 or CU928158_2_777 | -
rxn05338_c0: (3R)-3-Hydroxydecanoyl-[acyl-carrier-protein]:NADP+ oxidoreductase | H+ + NADPH + 3-oxodecanoyl-acp -> NADP + (R)-3-Hydroxydecanoyl-[acyl-carrier protein] | cytosol | 1.1.1.100 | CU928158_2_1190 or CU928158_2_1735 or CU928158_2_3295 or CU928158_2_42 | -
rxn05333_c0: (3R)-3-Hydroxybutanoyl-[acyl-carrier-protein] hydro-lyase | (R)-3-Hydroxydecanoyl-[acyl-carrier protein] <-> H2O + (2E)-Decenoyl-[acp] | cytosol | 4.2.1.59 | CU928158_2_1016 or CU928158_2_1190 or CU928158_2_195 or CU928158_2_42 | -
rxn05327_c0: Decanoyl-[acyl-carrier protein]:malonyl-CoA C-acyltransferase(decarboxylating, oxoacyl- and enoyl-reducing) | H+ + NADH + (2E)-Decenoyl-[acp] -> NAD + Decanoyl-ACP | cytosol | 1.3.1.9 | CU928158_2_1190 or CU928158_2_1570 or CU928158_2_42 | -
rxn05348_c0: Decanoyl-[acyl-carrier protein]:malonyl-[acyl-carrier-protein] C-acyltransferase (decarboxylating) | H+ + Decanoyl-ACP + Malonyl-acyl-carrierprotein- -> CO2 + 3-oxododecanoyl-acp + ACP | cytosol | 2.3.1.179, 2.3.1.41 | CU928158_2_1190 or CU928158_2_1733 or CU928158_2_1737 or CU928158_2_3296 or CU928158_2_42 or CU928158_2_777 | -
rxn05340_c0: (3R)-3-Hydroxydodecanoyl-[acyl-carrier-protein]:NADP+ oxidoreductase | NADP + D-3-Hydroxydodecanoyl-[acp] <-> H+ + NADPH + 3-oxododecanoyl-acp | cytosol | 1.1.1.100 | CU928158_2_1190 or CU928158_2_1735 or CU928158_2_3295 or CU928158_2_42 | -
rxn05335_c0: (3R)-3-Hydroxypalmitoyl-[acyl-carrier-protein] hydro-lyase | HMA <-> H2O + (2E)-Tetradecenoyl-[acp] | cytosol | 4.2.1.59 | CU928158_2_1016 or CU928158_2_1190 or CU928158_2_195 or CU928158_2_42 | -
rxn05323_c0: Tetradecanoyl-[acyl-carrier protein]:malonyl-CoA C-acyltransferase(decarboxylating, oxoacyl- and enoyl-reducing) | H+ + NADH + (2E)-Tetradecenoyl-[acp] -> NAD + Myristoyl-ACP | cytosol | 1.3.1.9 | CU928158_2_1190 or CU928158_2_1570 or CU928158_2_42 | -
rxn05344_c0: Tetradecanoyl-[acyl-carrier protein]:malonyl-[acyl-carrier-protein] C-acyltransferase (decarboxylating) | H+ + Myristoyl-ACP + Malonyl-acyl-carrierprotein- -> CO2 + 3-oxohexadecanoyl-acp + ACP | cytosol | 2.3.1.179, 2.3.1.41 | CU928158_2_1190 or CU928158_2_1733 or CU928158_2_1737 or CU928158_2_3296 or CU928158_2_42 or CU928158_2_777 | -
rxn05336_c0: (3R)-3-Hydroxypalmitoyl-[acyl-carrier-protein]:NADP+ oxidoreductase | NADP + R-3-hydroxypalmitoyl-acyl-carrierprotein- <-> H+ + NADPH + 3-oxohexadecanoyl-acp | cytosol | 1.1.1.100 | CU928158_2_1190 or CU928158_2_1735 or CU928158_2_3295 or CU928158_2_42 | -
rxn05339_c0: (3R)-3-Hydroxybutanoyl-[acyl-carrier protein]:NADP+ oxidoreductase | NADP + (R)-3-Hydroxybutanoyl-[acyl-carrier protein] <-> H+ + NADPH + Acetoacetyl-ACP | cytosol | 1.1.1.100 | CU928158_2_1190 or CU928158_2_1735 or CU928158_2_3295 or CU928158_2_42 | -
rxn05347_c0: Acyl-[acyl-carrier-protein]:malonyl-[acyl-carrier-protein] C-acyltransferase (decarboxylating) | H+ + Malonyl-acyl-carrierprotein- + Acetyl-ACP -> CO2 + Acetoacetyl-ACP + ACP | cytosol | 2.3.1.179, 2.3.1.41 | CU928158_2_1190 or CU928158_2_1733 or CU928158_2_1737 or CU928158_2_3296 or CU928158_2_42 or CU928158_2_777 | -
rxn05360_c0: 4-methyl-3-oxo-hexanoyl-ACP:NADP+ oxidoreductase | H+ + NADPH + 4-methyl-3-oxo-hexanoyl-ACP <-> NADP + 4-methyl-3-hydroxy-hexanoyl-ACP | cytosol | 1.1.1.100 | CU928158_2_1735 or CU928158_2_3295 | -
rxn05364_c0: 6-methyl-3-oxo-octanoyl-ACP:NADP+ oxidoreductase | H+ + NADPH + 6-methyl-3-oxo-octanoyl-ACP <-> NADP + 6-methyl-3-hydroxy-octanoyl-ACP | cytosol | 1.1.1.100 | CU928158_2_1735 or CU928158_2_3295 | -
rxn05368_c0: 8-methyl-3-oxo-decanoyl-ACP:NADP+ oxidoreductase | H+ + NADPH + 8-methyl-3-oxo-decanoyl-ACP <-> NADP + 8-methyl-3-hydroxy-decanoyl-ACP | cytosol | 1.1.1.100 | CU928158_2_1735 or CU928158_2_3295 | -
rxn05372_c0: 10-methyl-3-oxo-dodecanoyl-ACP:NADP+ oxidoreductase | H+ + NADPH + 10-methyl-3-oxo-dodecanoyl-ACP <-> NADP + 10-methyl-3-hydroxy-dodecanoyl-ACP | cytosol | 1.1.1.100 | CU928158_2_1735 or CU928158_2_3295 | -
rxn05376_c0: 12-methyl-3-oxo-tetra-decanoyl-ACP:NADP+ oxidoreductase | H+ + NADPH + 12-methyl-3-oxo-tetra-decanoyl-ACP <-> NADP + 12-methyl-3-hydroxy-tetra-decanoyl-ACP | cytosol | 1.1.1.100 | CU928158_2_1735 or CU928158_2_3295 | -
rxn05380_c0: 14-methyl-3-oxo-hexa-decanoyl-ACP:NADP+ oxidoreductase | H+ + NADPH + 14-methyl-3-oxo-hexa-decanoyl-ACP <-> NADP + 14-methyl-3-hydroxy-hexa-decanoyl-ACP | cytosol | 1.1.1.100 | CU928158_2_1735 or CU928158_2_3295 | -
rxn05385_c0: 5-methyl-3-oxo-hexanoyl-ACP:NADP+ oxidoreductase | H+ + NADPH + 5-methyl-3-oxo-hexanoyl-ACP <-> NADP + 5-methyl-3-hydroxy-hexanoyl-ACP | cytosol | 1.1.1.100 | CU928158_2_1735 or CU928158_2_3295 | -
rxn05389_c0: 7-methyl-3-oxo-octanoyl-ACP:NADP+ oxidoreductase | H+ + NADPH + 7-methyl-3-oxo-octanoyl-ACP <-> NADP + 7-methyl-3-hydroxy-octanoyl-ACP | cytosol | 1.1.1.100 | CU928158_2_1735 or CU928158_2_3295 | -
rxn05393_c0: 9-methyl-3-oxo-decanoyl-ACP:NADP+ oxidoreductase | H+ + NADPH + 9-methyl-3-oxo-decanoyl-ACP <-> NADP + 9-methyl-3-hydroxy-decanoyl-ACP | cytosol | 1.1.1.100 | CU928158_2_1735 or CU928158_2_3295 | -
rxn05397_c0: 11-methyl-3-oxo-dodecanoyl-ACP:NADP+ oxidoreductase | H+ + NADPH + 11-methyl-3-oxo-dodecanoyl-ACP <-> NADP + 11-methyl-3-hydroxy-dodecanoyl-ACP | cytosol | 1.1.1.100 | CU928158_2_1735 or CU928158_2_3295 | -
rxn05401_c0: 13-methyl-3-oxo-tetra-decanoyl-ACP:NADP+ oxidoreductase | H+ + NADPH + 13-methyl-3-oxo-tetra-decanoyl-ACP <-> NADP + 13-methyl-3-hydroxy-tetra-decanoyl-ACP | cytosol | 1.1.1.100 | CU928158_2_1735 or CU928158_2_3295 | -
rxn05405_c0: 15-methyl-3-oxo-hexa-decanoyl-ACP:NADP+ oxidoreductase | H+ + NADPH + 15-methyl-3-oxo-hexa-decanoyl-ACP <-> NADP + 15-methyl-3-hydroxy-hexa-decanoyl-ACP | cytosol | 1.1.1.100 | CU928158_2_1735 or CU928158_2_3295 | -
rxn05410_c0: 4-methyl-3-oxo-pentanoyl-ACP:NADP+ oxidoreductase | H+ + NADPH + 4-methyl-3-oxo-pentanoyl-ACP <-> NADP + 4-methyl-3-hydroxy-pentanoyl-ACP | cytosol | 1.1.1.100 | CU928158_2_1735 or CU928158_2_3295 | -
rxn05414_c0: 6-methyl-3-oxo-heptanoyl-ACP:NADP+ oxidoreductase | H+ + NADPH + 6-methyl-3-oxo-heptanoyl-ACP <-> NADP + 6-methyl-3-hydroxy-heptanoyl-ACP | cytosol | 1.1.1.100 | CU928158_2_1735 or CU928158_2_3295 | -
rxn05418_c0: 8-methyl-3-oxo-nonanoyl-ACP:NADP+ oxidoreductase | H+ + NADPH + 8-methyl-3-oxo-nonanoyl-ACP <-> NADP + 8-methyl-3-hydroxy-nonanoyl-ACP | cytosol | 1.1.1.100 | CU928158_2_1735 or CU928158_2_3295 | -
rxn05422_c0: 10-methyl-3-oxo-undecanoyl-ACP:NADP+ oxidoreductase | H+ + NADPH + 10-methyl-3-oxo-undecanoyl-ACP <-> NADP + 10-methyl-3-hydroxy-undecanoyl-ACP | cytosol | 1.1.1.100 | CU928158_2_1735 or CU928158_2_3295 | -
rxn05426_c0: 12-methyl-3-oxo-tridecanoyl-ACP:NADP+ oxidoreductase | H+ + NADPH + 12-methyl-3-oxo-tridecanoyl-ACP <-> NADP + 12-methyl-3-hydroxy-tridecanoyl-ACP | cytosol | 1.1.1.100 | CU928158_2_1735 or CU928158_2_3295 | -
rxn05430_c0: 14-methyl-3-oxo-pentadecanoyl-ACP:NADP+ oxidoreductase | H+ + NADPH + 14-methyl-3-oxo-pentadecanoyl-ACP <-> NADP + 14-methyl-3-hydroxy-pentadecanoyl-ACP | cytosol | 1.1.1.100 | CU928158_2_1735 or CU928158_2_3295 | -
rxn05461_c0: 3-Hydroxyoctodecanoyl-ACP:NADP+ oxidoreductase | H+ + NADPH + 3-Oxooctodecanoyl-ACP <-> NADP + 3-Hydroxyoctodecanoyl-ACP | cytosol | 1.1.1.100 | CU928158_2_1735 or CU928158_2_3295 | -
rxn05994_c0: acyl-[acyl-carrier-protein]:NAD+ oxidoreductase | H+ + NADH + trans-2,3-Dehydroacyl-[acyl-carrier protein] -> NAD + Acyl-[acyl-carrier protein] | cytosol | 1.3.1.9 | CU928158_2_1570 | -
rxn06698_c0: (3R)-3-Hydroxypalmitoyl-[acyl-carrier protein] hydro-lyase | R-3-hydroxypalmitoyl-acyl-carrierprotein- <-> H2O + 2-Hexadecenoyl-[acyl-carrier protein] | cytosol | 4.2.1.59 | CU928158_2_1016 or CU928158_2_195 | -
rxn07579_c0: rxn07579 | H+ + NADH + (2E)-Octadecenoyl-[acp] -> NAD + Stearoyl-[acyl-carrier protein] | cytosol | 1.3.1.9 | CU928158_2_1570 | -
rxn07997_c0: 3-oxoacyl-[acyl-carrier-protein] synthase (n-C12:1) | H+ + Malonyl-acyl-carrierprotein- + cis-dec-3-enoyl-[acyl-carrier protein] -> CO2 + ACP + 3-oxo-cis-dodec-5-enoyl-[acyl-carrier protein] | cytosol | 2.3.1.179, 2.3.1.41 | CU928158_2_1733 or CU928158_2_3296 or CU928158_2_777 | -
rxn07987_c0: 3-oxoacyl-[acyl-carrier-protein] reductase (n-C12:1) | H+ + NADPH + 3-oxo-cis-dodec-5-enoyl-[acyl-carrier protein] <-> NADP + (R)-3-hydroxy-cis-dodec-5-enoyl-[acyl-carrier protein] | cytosol | 1.1.1.100 | CU928158_2_1735 or CU928158_2_3295 | -
rxn07976_c0: 3-hydroxyacyl-[acyl-carrier-protein] dehydratase (n-C12:1) | (R)-3-hydroxy-cis-dodec-5-enoyl-[acyl-carrier protein] -> H2O + trans-3-cis-5-dodecenoyl-[acyl-carrier protein] | cytosol | 4.2.1.59 | CU928158_2_1016 or CU928158_2_195 | -
rxn08386_c0: enoyl-[acyl-carrier-protein] reductase (NADH) (n-C12:1) | H+ + NADH + trans-3-cis-5-dodecenoyl-[acyl-carrier protein] <-> NAD + cis-dodec-5-enoyl-[acyl-carrier protein] | cytosol | 1.3.1.9 | CU928158_2_1570 | -
rxn07998_c0: 3-oxoacyl-[acyl-carrier-protein] synthase (n-C14:1) | H+ + Malonyl-acyl-carrierprotein- + cis-dodec-5-enoyl-[acyl-carrier protein] -> CO2 + ACP + 3-oxo-cis-myristol-7-eoyl-[acyl-carrier protein] | cytosol | 2.3.1.179, 2.3.1.41 | CU928158_2_1733 or CU928158_2_3296 or CU928158_2_777 | -
rxn07989_c0: 3-oxoacyl-[acyl-carrier-protein] reductase (n-C14:1) | H+ + NADPH + 3-oxo-cis-myristol-7-eoyl-[acyl-carrier protein] <-> NADP + (R)-3-hydroxy-cis-myristol-7-eoyl-[acyl-carrier protein] | cytosol | 1.1.1.100 | CU928158_2_1735 or CU928158_2_3295 | -
rxn07977_c0: 3-hydroxyacyl-[acyl-carrier-protein] dehydratase (n-C14:1) | (R)-3-hydroxy-cis-myristol-7-eoyl-[acyl-carrier protein] -> H2O + trans-3-cis-7-myristoleoyl-[acyl-carrier protein] | cytosol | 4.2.1.59 | CU928158_2_1016 or CU928158_2_195 | -
rxn08390_c0: enoyl-[acyl-carrier-protein] reductase (NADH) (n-C14:1) | H+ + NADH + trans-3-cis-7-myristoleoyl-[acyl-carrier protein] <-> NAD + Tetradecenoyl-ACP | cytosol | 1.3.1.9 | CU928158_2_1570 | -
rxn08000_c0: 3-oxoacyl-[acyl-carrier-protein] synthase (n-C16:1) | H+ + Malonyl-acyl-carrierprotein- + Tetradecenoyl-ACP -> CO2 + ACP + 3-oxo-cis-palm-9-eoyl-[acyl-carrier protein] | cytosol | 2.3.1.179, 2.3.1.41 | CU928158_2_1733 or CU928158_2_3296 or CU928158_2_777 | -
rxn07991_c0: 3-oxoacyl-[acyl-carrier-protein] reductase (n-C16:1) | H+ + NADPH + 3-oxo-cis-palm-9-eoyl-[acyl-carrier protein] <-> NADP + (R)-3-hydroxy-cis-palm-9-eoyl-[acyl-carrier protein] | cytosol | 1.1.1.100 | CU928158_2_1735 or CU928158_2_3295 | -
rxn07978_c0: 3-hydroxyacyl-[acyl-carrier-protein] dehydratase (n-C16:1) | (R)-3-hydroxy-cis-palm-9-eoyl-[acyl-carrier protein] -> H2O + trans-3-cis-9-palmitoleoyl-[acyl-carrier protein] | cytosol | 4.2.1.59 | CU928158_2_1016 or CU928158_2_195 | -
rxn08394_c0: enoyl-[acyl-carrier-protein] reductase (NADH) (n-C16:1) | H+ + NADH + trans-3-cis-9-palmitoleoyl-[acyl-carrier protein] <-> NAD + Hexadecenoyl-ACP | cytosol | 1.3.1.9 | CU928158_2_1570 | -
rxn08002_c0: 3-oxoacyl-[acyl-carrier-protein] synthase (n-C18:1) | H+ + Malonyl-acyl-carrierprotein- + Hexadecenoyl-ACP -> CO2 + ACP + 3-oxo-cis-vacc-11-enoyl-[acyl-carrier protein] | cytosol | 2.3.1.179, 2.3.1.41 | CU928158_2_1733 or CU928158_2_3296 or CU928158_2_777 | -
rxn07993_c0: 3-oxoacyl-[acyl-carrier-protein] reductase (n-C18:1) | H+ + NADPH + 3-oxo-cis-vacc-11-enoyl-[acyl-carrier protein] <-> NADP + (R)-3-hydroxy-cis-vacc-11-enoyl-[acyl-carrier protein] | cytosol | 1.1.1.100 | CU928158_2_1735 or CU928158_2_3295 | -
rxn07980_c0: 3-hydroxyacyl-[acyl-carrier-protein] dehydratase (n-C18:1) | (R)-3-hydroxy-cis-vacc-11-enoyl-[acyl-carrier protein] -> H2O + trans-3-cis-11-vacceoyl-[acyl-carrier protein] | cytosol | 4.2.1.59 | CU928158_2_1016 or CU928158_2_195 | -
rxn08398_c0: enoyl-[acyl-carrier-protein] reductase (NADH) (n-C18:1) | H+ + NADH + trans-3-cis-11-vacceoyl-[acyl-carrier protein] <-> NAD + Octadecenoyl-ACP | cytosol | 1.3.1.9 | CU928158_2_1570 | -
rxn13667_c0: b-ketoacyl synthetase (Iso-C14:0) | 12 H+ + 8 NADPH + 4 Malonyl-acyl-carrierprotein- + Iso-C6:0 ACP -> 4 H2O + 4 CO2 + 8 NADP + 4 ACP + Iso-C14:0 ACP | cytosol | 2.3.1.179, 2.3.1.41 | CU928158_2_1733 or CU928158_2_3296 or CU928158_2_777 | -
rxn13668_c0: b-ketoacyl synthetase (Iso-C15:0) | 12 H+ + 8 NADPH + 4 Malonyl-acyl-carrierprotein- + Iso-C7:0 ACP -> 4 H2O + 4 CO2 + 8 NADP + 4 ACP + iso-C15:0 ACP | cytosol | 2.3.1.179, 2.3.1.41 | CU928158_2_1733 or CU928158_2_3296 or CU928158_2_777 | -
rxn13669_c0: b-ketoacyl synthetase (C15:0) | 15 H+ + 10 NADPH + 5 Malonyl-acyl-carrierprotein- + Fatty Acid (n-C5:0 ACP) -> 5 H2O + 5 CO2 + 10 NADP + 5 ACP + pentadecanoyl-ACP (n-C15:0ACP) | cytosol | 2.3.1.179, 2.3.1.41 | CU928158_2_1733 or CU928158_2_3296 or CU928158_2_777 | -
rxn13671_c0: b-ketoacyl synthetase (Iso-C16:0) | 15 H+ + 10 NADPH + 5 Malonyl-acyl-carrierprotein- + Iso-C6:0 ACP -> 5 H2O + 5 CO2 + 10 NADP + 5 ACP + Iso-C16:0 ACP | cytosol | 2.3.1.179, 2.3.1.41 | CU928158_2_1733 or CU928158_2_3296 or CU928158_2_777 | -
rxn13673_c0: b-ketoacyl synthetase (C17:0) | 18 H+ + 12 NADPH + 6 Malonyl-acyl-carrierprotein- + Fatty Acid (n-C5:0 ACP) -> 6 H2O + 6 CO2 + 12 NADP + 6 ACP + heptadecanoyl-ACP (n-C17:0ACP) | cytosol | 2.3.1.179, 2.3.1.41 | CU928158_2_1733 or CU928158_2_3296 or CU928158_2_777 | -